One subsystem of AGORA2 Streptococcus pneumoniae GA13430, a genome-scale metabolic model of Streptococcus pneumoniae GA13430, version 2.01: 3 reactions.

reaction | equation | compartment | EC | gene rule | PMID
beta-glucuronidase, hyaluronan degradation | Water + hyaluronan => D-glucuronate + hyaluronan degradation product 1 | extracellular space | 3.2.1.31 | - | -
beta-N-acetylhexosaminidase, hyaluronan degradation | Water + hyaluronan degradation product 1 => N-acetyl-D-glucosamine + hyaluronan biosynthesis, precursor 1 | extracellular space | 3.2.1.52 | - | -
beta-glucuronidase, hyaluronan degradation | 2 Water + hyaluronan biosynthesis, precursor 1 => N-acetyl-D-glucosamine + D-glucuronate | extracellular space | 3.2.1.31 | - | -

Subsystem: Hyaluronan metabolism